Biotin metabolism in Mus musculus
Subsystem of Mus musculus (SchroederLabWSU/ecMMU1868-TPS), a genome-scale metabolic model of Mus musculus. It holds 12 reactions and 2 genes.

1. Biotinidase (biotin), nuclear (BTND1n), EC 3.5.1.12
   Biocytin [nucleus] + H2O [nucleus] + 42.9558 prot_A0A0R4J131 [cytoplasm] → Biotin [nucleus] + L-Lysine [nucleus]
   Genes: Btd

2. Biotinidase (biotin), extracellular (BTNDe), EC 3.5.1.12
   Biocytin [extracellular] + H2O [extracellular] + 42.9558 prot_A0A0R4J131 [cytoplasm] → Biotin [extracellular] + L-Lysine [extracellular]
   Genes: Btd

3. Apocarboxylase formation (APOCF)
   Apocarboxlase (No Lys Residue) + L-Lysine + 0.910841 prot_standard → Apoc-Lysine + H2O + H+  (cytoplasm)

4. Holocarboxylase synthestase (biotin protein ligase) (BTNPL)
   Apoc-Lysine + Biotinyl-5-Adenosine-5'-Monophosphate + 5.85846e-05 prot_A0A2I3BPG4 → AMP + Holocarboxylase (Biotin Covalent Bound To Lys Residue Of Apoc) + H+  (cytoplasm)
   Genes: Hlcs

5. Proteolysis of apoC-Lys-btn (APOC_LYS_BTNP)
   Holocarboxylase (Biotin Covalent Bound To Lys Residue Of Apoc) + H2O + 0.910841 prot_standard → Apocarboxlase (No Lys Residue) + Biocytin  (cytoplasm)

6. Biotinidase (biotin) (BTND1), EC 3.5.1.12
   Biocytin + H2O + 42.9558 prot_A0A0R4J131 → Biotin + L-Lysine  (cytoplasm)
   Genes: Btd

7. Biotin acetyl CoA carboxylase ligase (BACCL), EC 6.2.1.11, 6.3.4.10, 6.3.4.11, 6.3.4.15, 6.3.4.9
   ATP + Biotin + H+ + 5.85846e-05 prot_A0A2I3BPG4 → Biotinyl-5-Adenosine-5'-Monophosphate + Diphosphate  (cytoplasm)
   Genes: Hlcs

8. Apocarboxylase formation, mitochondrial (APOCFm)
   Apocarboxlase (No Lys Residue) [mitochondrion] + L-Lysine [mitochondrion] + 0.910841 prot_standard [cytoplasm] → Apoc-Lysine [mitochondrion] + H2O [mitochondrion] + H+ [mitochondrion]

9. Holocarboxylase synthestase (biotin protein ligase), mitochondrial (BTNPLm)
   Apoc-Lysine [mitochondrion] + Biotinyl-5-Adenosine-5'-Monophosphate [mitochondrion] + 5.85846e-05 prot_A0A2I3BPG4 [cytoplasm] → AMP [mitochondrion] + Holocarboxylase (Biotin Covalent Bound To Lys Residue Of Apoc) [mitochondrion] + H+ [mitochondrion]
   Genes: Hlcs

10. Proteolysis of apoC-Lys-btn, mitochondrial (APOC_LYS_BTNPm)
   Holocarboxylase (Biotin Covalent Bound To Lys Residue Of Apoc) [mitochondrion] + H2O [mitochondrion] + 0.910841 prot_standard [cytoplasm] → Apocarboxlase (No Lys Residue) [mitochondrion] + Biocytin [mitochondrion]

11. Biotinidase (biotin), mitochondrial (BTNDm), EC 3.5.1.12
   Biocytin [mitochondrion] + H2O [mitochondrion] + 42.9558 prot_A0A0R4J131 [cytoplasm] → Biotin [mitochondrion] + L-Lysine [mitochondrion]
   Genes: Btd

12. Biotin-[acetyl-CoA-carboxylase] ligase, mitochondrial (BACCLm), EC 6.2.1.11, 6.3.4.10, 6.3.4.11, 6.3.4.15, 6.3.4.9
   ATP [mitochondrion] + Biotin [mitochondrion] + H+ [mitochondrion] + 5.85846e-05 prot_A0A2I3BPG4 [cytoplasm] → Biotinyl-5-Adenosine-5'-Monophosphate [mitochondrion] + Diphosphate [mitochondrion]
   Genes: Hlcs

Genes: Hlcs, Btd